iCZ843_M_2 (abzuniga22/gem3): N-Glycan biosynthesis
Organism: an organism or community that the file does not name
26 reactions and 28 genes.
The model file names no subsystems; reactions are grouped by the subsystem or pathway that their identifiers have in BiGG, VMH, KEGG or MetaCyc, so a group may be only a fragment of its pathway.

1. chitobiosyldiphosphodolichol beta-mannosyltransferase (BDMT)
   PP-Dol(-a1)GlcNAc(4-b1)GlcNAc + GDP-D-mannose → PP-Dol(-a1)GlcNAc(4-b1)GlcNAc(4-b1)Man + GDP + H+  (cytoplasm)
   Genes: maker_Scaffold_90-augustus-gene-0.15

2. alpha-1,3-mannosyltransferase (doldpglcnacglcnacmanman) (G13MT)
   PP-Dol(-a1)GlcNAc(4-b1)GlcNAc(4-b1)Man + GDP-D-mannose → PP-Dol(-a1)GlcNAc(4-b1)GlcNAc(4-b1)Man(3-a1)Man + GDP + H+  (cytoplasm)
   Genes: maker_Scaffold_511-augustus-gene-0.55

3. alpha-1,6-mannosyltransferase (doldpglcnacglcnacman(man)man) (G16MT)
   PP-Dol(-a1)GlcNAc(4-b1)GlcNAc(4-b1)Man(3-a1)Man + GDP-D-mannose → PP-Dol(-a1)GlcNAc(4-b1)GlcNAc(4-b1)Man[(6-a1)Man](3-a1)Man + GDP + H+  (cytoplasm)
   Genes: maker_Scaffold_511-augustus-gene-0.55

4. alpha-1,2-mannosyltransferase (doldpglcnacglcnacman(man)manman) (G12MT1)
   PP-Dol(-a1)GlcNAc(4-b1)GlcNAc(4-b1)Man[(6-a1)Man](3-a1)Man + GDP-D-mannose → PP-Dol(-a1)GlcNAc(4-b1)GlcNAc(4-b1)Man[(6-a1)Man](3-a1)Man(2-a1)Man + GDP + H+  (cytoplasm)
   Genes: genemark_Scaffold_635-abinit-gene-0.25

5. alpha-1,2-mannosyltransferase (doldpglcnacglcnacman(man)manmanman) (G12MT2)
   PP-Dol(-a1)GlcNAc(4-b1)GlcNAc(4-b1)Man[(6-a1)Man](3-a1)Man(2-a1)Man + GDP-D-mannose → PP-Dol(-a1)GlcNAc(4-b1)GlcNAc(4-b1)Man[(6-a1)Man](3-a1)Man(2-a1)Man(2-a1)Man + GDP + H+  (cytoplasm)
   Genes: genemark_Scaffold_635-abinit-gene-0.25

6. dolichyl-phosphate-mannose-glycolipid alpha-mannosyltransferase (doldpglcnacglcnacman(manman)manmanman) (DOLPMT1)
   PP-Dol(-a1)GlcNAc(4-b1)GlcNAc(4-b1)Man[(6-a1)Man](3-a1)Man(2-a1)Man(2-a1)Man + Dolichyl phosphate D-mannose → PP-Dol(-a1)GlcNAc(4-b1)GlcNAc(4-b1)Man[(6-a1)Man(3-a1)Man](3-a1)Man(2-a1)Man(2-a1)Man + Dolichol phosphate + H+  (cytoplasm)

7. alpha-1,2-mannosyltransferase (doldpglcnacglcnacman(manmanman)manmanman) (G12MT3)
   PP-Dol(-a1)GlcNAc(4-b1)GlcNAc(4-b1)Man[(6-a1)Man(3-a1)Man](3-a1)Man(2-a1)Man(2-a1)Man + Dolichyl phosphate D-mannose → PP-Dol(-a1)GlcNAc(4-b1)GlcNAc(4-b1)Man[(6-a1)Man(3-a1)Man(2-a1)Man](3-a1)Man(2-a1)Man(2-a1)Man + Dolichol phosphate + H+  (cytoplasm)
   Genes: genemark_Scaffold_791-abinit-gene-0.27

8. dolichyl-phosphate-mannose-glycolipid alpha-mannosyltransferase (doldpglcnacglcnacman(man(man)manman)manmanman) (DOLPMT2)
   PP-Dol(-a1)GlcNAc(4-b1)GlcNAc(4-b1)Man[(6-a1)Man(3-a1)Man(2-a1)Man](3-a1)Man(2-a1)Man(2-a1)Man + Dolichyl phosphate D-mannose → PP-Dol(-a1)GlcNAc(4-b1)GlcNAc(4-b1)Man[(6-a1)Man[(6-a1)Man](3-a1)Man(2-a1)Man](3-a1)Man(2-a1)Man(2-a1)Man + Dolichol phosphate + H+  (cytoplasm)
   Genes: genemark_Scaffold_221-abinit-gene-0.28

9. alpha-1,2-mannosyltransferase (doldpglcnacglcnacman(man(manman)manman)manmanman) (G12MT4)
   PP-Dol(-a1)GlcNAc(4-b1)GlcNAc(4-b1)Man[(6-a1)Man[(6-a1)Man](3-a1)Man(2-a1)Man](3-a1)Man(2-a1)Man(2-a1)Man + Dolichyl phosphate D-mannose → PP-Dol(-a1)GlcNAc(4-b1)GlcNAc(4-b1)Man[(6-a1)Man[(6-a1)Man(2-a1)Man](3-a1)Man(2-a1)Man](3-a1)Man(2-a1)Man(2-a1)Man + Dolichol phosphate + H+  (cytoplasm)
   Genes: genemark_Scaffold_635-abinit-gene-0.25

10. alpha-1,3-glucosyltransferase (doldpglcnacglcnacman(man(manman)manman)manmanmanglc) (DOLPGT1)
   PP-Dol(-a1)GlcNAc(4-b1)GlcNAc(4-b1)Man[(6-a1)Man[(6-a1)Man(2-a1)Man](3-a1)Man(2-a1)Man](3-a1)Man(2-a1)Man(2-a1)Man + Dolichyl beta-D-glucosyl phosphate → PP-Dol(-a1)GlcNAc(4-b1)GlcNAc(4-b1)Man[(6-a1)Man[(6-a1)Man(2-a1)Man](3-a1)Man(2-a1)Man](3-a1)Man(2-a1)Man(2-a1)Man(3-a1)Glc + Dolichol phosphate + H+  (cytoplasm)
   Genes: maker_Scaffold_1280-snap-gene-0.151

11. alpha-1,3-glucosyltransferase (doldpglcnacglcnacman(man(manman)manman)manmanmanglcglc) (DOLPGT2)
   PP-Dol(-a1)GlcNAc(4-b1)GlcNAc(4-b1)Man[(6-a1)Man[(6-a1)Man(2-a1)Man](3-a1)Man(2-a1)Man](3-a1)Man(2-a1)Man(2-a1)Man(3-a1)Glc + Dolichyl beta-D-glucosyl phosphate → PP-Dol(-a1)GlcNAc(4-b1)GlcNAc(4-b1)Man[(6-a1)Man[(6-a1)Man(2-a1)Man](3-a1)Man(2-a1)Man](3-a1)Man(2-a1)Man(2-a1)Man(3-a1)Glc(3-a1)Glc + Dolichol phosphate + H+  (cytoplasm)
   Genes: maker_Scaffold_1675-snap-gene-0.30

12. alpha-1,2-glucosyltransferase (doldpglcnacglcnacman(man(manman)manman)manmanmanglcglcglc) (DOLPGT3)
   PP-Dol(-a1)GlcNAc(4-b1)GlcNAc(4-b1)Man[(6-a1)Man[(6-a1)Man(2-a1)Man](3-a1)Man(2-a1)Man](3-a1)Man(2-a1)Man(2-a1)Man(3-a1)Glc(3-a1)Glc + Dolichyl beta-D-glucosyl phosphate → PP-Dol(-a1)GlcNAc(4-b1)GlcNAc(4-b1)Man[(6-a1)Man[(6-a1)Man(2-a1)Man](3-a1)Man(2-a1)Man](3-a1)Man(2-a1)Man(2-a1)Man(3-a1)Glc(3-a1)Glc(2-a1)Glc + Dolichol phosphate + H+  (cytoplasm)
   Genes: genemark_Scaffold_721-abinit-gene-0.5

13. dolichyl-diphosphooligosaccharide-protein glycotransferase (DOLASNT)
   protein-linked asparagine residue (N-glycosylation site) + PP-Dol(-a1)GlcNAc(4-b1)GlcNAc(4-b1)Man[(6-a1)Man[(6-a1)Man(2-a1)Man](3-a1)Man(2-a1)Man](3-a1)Man(2-a1)Man(2-a1)Man(3-a1)Glc(3-a1)Glc(2-a1)Glc → Asn(-b1)GlcNAc(4-b1)GlcNAc(4-b1)Man[(6-a1)Man[(6-a1)Man(2-a1)Man](3-a1)Man(2-a1)Man](3-a1)Man(2-a1)Man(2-a1)Man(3-a1)Glc(3-a1)Glc(2-a1)Glc + Dolichyl diphosphate + 3 H+  (cytoplasm)
   Genes: maker_Scaffold_551-augustus-gene-0.55 and maker_Scaffold_1716-snap-gene-0.12 and augustus_masked_Scaffold_479-abinit-gene-0.8 and augustus_masked_Scaffold_498-abinit-gene-0.2 and augustus_masked_Scaffold_175-abinit-gene-0.9 and maker_Scaffold_2066-augustus-gene-0.31

14. mannosyl-oligosaccharide glucosidase (asnglcnacglcnacman(man(manman)manman)manmanmanglcglc) (glc-A) (MG1A)
   Asn(-b1)GlcNAc(4-b1)GlcNAc(4-b1)Man[(6-a1)Man[(6-a1)Man(2-a1)Man](3-a1)Man(2-a1)Man](3-a1)Man(2-a1)Man(2-a1)Man(3-a1)Glc(3-a1)Glc(2-a1)Glc + H2O → Asn(-b1)GlcNAc(4-b1)GlcNAc(4-b1)Man[(6-a1)Man[(6-a1)Man(2-a1)Man](3-a1)Man(2-a1)Man](3-a1)Man(2-a1)Man(2-a1)Man(3-a1)Glc(3-a1)Glc + alpha-D-glucose  (cytoplasm)
   Genes: maker_Scaffold_81-snap-gene-0.142

15. glucan 1,3-alpha-glucosidase (asnglcnacglcnacman(man(manman)manman)manmanmanglc) (glc-A) (MG2A)
   Asn(-b1)GlcNAc(4-b1)GlcNAc(4-b1)Man[(6-a1)Man[(6-a1)Man(2-a1)Man](3-a1)Man(2-a1)Man](3-a1)Man(2-a1)Man(2-a1)Man(3-a1)Glc(3-a1)Glc + H2O → Asn(-b1)GlcNAc(4-b1)GlcNAc(4-b1)Man[(6-a1)Man[(6-a1)Man(2-a1)Man](3-a1)Man(2-a1)Man](3-a1)Man(2-a1)Man(2-a1)Man(3-a1)Glc + alpha-D-glucose  (cytoplasm)
   Genes: genemark_Scaffold_1781-abinit-gene-0.3

16. glucan 1,3-alpha-glucosidase (asnglcnacglcnacman(man(manman)manman)manmanman) (glc-A) (MG3A)
   Asn(-b1)GlcNAc(4-b1)GlcNAc(4-b1)Man[(6-a1)Man[(6-a1)Man(2-a1)Man](3-a1)Man(2-a1)Man](3-a1)Man(2-a1)Man(2-a1)Man(3-a1)Glc + H2O → Asn(-b1)GlcNAc(4-b1)GlcNAc(4-b1)Man[(6-a1)Man[(6-a1)Man(2-a1)Man](3-a1)Man(2-a1)Man](3-a1)Man(2-a1)Man(2-a1)Man + alpha-D-glucose  (cytoplasm)
   Genes: genemark_Scaffold_1781-abinit-gene-0.3

17. mannosyl-oligosaccharide 1,2-alpha-mannosidase (asnglcnacglcnacman(man(man)man)man) (MM1)
   Asn(-b1)GlcNAc(4-b1)GlcNAc(4-b1)Man[(6-a1)Man[(6-a1)Man(2-a1)Man](3-a1)Man(2-a1)Man](3-a1)Man(2-a1)Man(2-a1)Man + 4 H2O → Asn(-b1)GlcNAc(4-b1)GlcNAc(4-b1)Man[(6-a1)Man[(6-a1)Man](3-a1)Man](3-a1)Man + 4 D-Mannose  (cytoplasm)
   Genes: (genemark_Scaffold_89-abinit-gene-1.66) or (maker_Scaffold_214-snap-gene-0.317) or (genemark_Scaffold_243-abinit-gene-0.39)

18. mannosyl-oligosaccharide 1,3-1,6-alpha-mannosidase (asnglcnacglcnacman(man)man) (MM2)
   Asn(-b1)GlcNAc(4-b1)GlcNAc(4-b1)Man[(6-a1)Man[(6-a1)Man](3-a1)Man](3-a1)Man + 2 H2O → Asn(-b1)GlcNAc(4-b1)GlcNAc(4-b1)Man[(6-a1)Man](3-a1)Man + 2 D-Mannose  (cytoplasm)
   Genes: (maker_Scaffold_992-snap-gene-0.178 and maker_Scaffold_2195-augustus-gene-0.25) or (maker_Scaffold_3024-augustus-gene-0.11)

19. glucan 1,3-alpha-glucosidase (asnglcnacglcnacman(man(manman)manman)manmanman) (glc-B) (MG3B)
   Asn(-b1)GlcNAc(4-b1)GlcNAc(4-b1)Man[(6-a1)Man[(6-a1)Man(2-a1)Man](3-a1)Man(2-a1)Man](3-a1)Man(2-a1)Man(2-a1)Man(3-a1)Glc + H2O → Asn(-b1)GlcNAc(4-b1)GlcNAc(4-b1)Man[(6-a1)Man[(6-a1)Man(2-a1)Man](3-a1)Man(2-a1)Man](3-a1)Man(2-a1)Man(2-a1)Man + beta-D-glucose  (cytoplasm)
   Genes: genemark_Scaffold_1781-abinit-gene-0.3

20. glucan 1,3-alpha-glucosidase (asnglcnacglcnacman(man(manman)manman)manmanmanglc) (glc-B) (MG2B)
   Asn(-b1)GlcNAc(4-b1)GlcNAc(4-b1)Man[(6-a1)Man[(6-a1)Man(2-a1)Man](3-a1)Man(2-a1)Man](3-a1)Man(2-a1)Man(2-a1)Man(3-a1)Glc(3-a1)Glc + H2O → Asn(-b1)GlcNAc(4-b1)GlcNAc(4-b1)Man[(6-a1)Man[(6-a1)Man(2-a1)Man](3-a1)Man(2-a1)Man](3-a1)Man(2-a1)Man(2-a1)Man(3-a1)Glc + beta-D-glucose  (cytoplasm)
   Genes: genemark_Scaffold_1781-abinit-gene-0.3

21. mannosyl-oligosaccharide glucosidase (asnglcnacglcnacman(man(manman)manman)manmanmanglcglc) (glc-B) (MG1B)
   Asn(-b1)GlcNAc(4-b1)GlcNAc(4-b1)Man[(6-a1)Man[(6-a1)Man(2-a1)Man](3-a1)Man(2-a1)Man](3-a1)Man(2-a1)Man(2-a1)Man(3-a1)Glc(3-a1)Glc(2-a1)Glc + H2O → Asn(-b1)GlcNAc(4-b1)GlcNAc(4-b1)Man[(6-a1)Man[(6-a1)Man(2-a1)Man](3-a1)Man(2-a1)Man](3-a1)Man(2-a1)Man(2-a1)Man(3-a1)Glc(3-a1)Glc + beta-D-glucose  (cytoplasm)
   Genes: maker_Scaffold_81-snap-gene-0.142

22. dolichyl-diphosphate phosphohydrolase (DOLDPP), EC 3.6.1.43
   Dolichyl diphosphate + H2O → Dolichol phosphate + H+ + Phosphate  (cytoplasm)
   Genes: maker_Scaffold_95-augustus-gene-0.62

23. dolichyl-phosphate beta-D-mannosyltransferase (DOLPMT)
   Dolichol phosphate + GDP-D-mannose → Dolichyl phosphate D-mannose + GDP  (cytoplasm)
   Genes: maker_Scaffold_426-snap-gene-0.77 and maker_Scaffold_1309-snap-gene-0.38 and genemark_Scaffold_1792-abinit-gene-0.9

24. UDP-GlcNAc:dolichyl-phosphate N-acetylglucosaminephosphotransferase (GLCNACPT)
   Dolichol phosphate + 2 H+ + UDP-N-acetyl-D-glucosamine → PP-Dol(-a1)GlcNAc + UMP  (cytoplasm)
   Genes: maker_Scaffold_432-augustus-gene-0.14

25. UDP-GlcNAc:dolichyl-pyrophosphoryl-GlcNAc GlcNAc transferase (GLCNACT)
   PP-Dol(-a1)GlcNAc + UDP-N-acetyl-D-glucosamine → PP-Dol(-a1)GlcNAc(4-b1)GlcNAc + H+ + UDP  (cytoplasm)
   Genes: maker_Scaffold_551-augustus-gene-0.55 and maker_Scaffold_1716-snap-gene-0.12 and augustus_masked_Scaffold_479-abinit-gene-0.8 and augustus_masked_Scaffold_498-abinit-gene-0.2 and augustus_masked_Scaffold_175-abinit-gene-0.9 and maker_Scaffold_2066-augustus-gene-0.31

26. dolichyl-phosphate beta-glucosyltransferase (UDPDOLPT), EC 2.4.1.117
   Dolichol phosphate + UDP-glucose → Dolichyl beta-D-glucosyl phosphate + UDP  (cytoplasm)
   Genes: maker_Scaffold_1686-snap-gene-0.38

Genes: maker_Scaffold_90-augustus-gene-0.15, maker_Scaffold_551-augustus-gene-0.55, maker_Scaffold_1716-snap-gene-0.12, augustus_masked_Scaffold_479-abinit-gene-0.8, augustus_masked_Scaffold_498-abinit-gene-0.2, augustus_masked_Scaffold_175-abinit-gene-0.9, maker_Scaffold_2066-augustus-gene-0.31, maker_Scaffold_95-augustus-gene-0.62, maker_Scaffold_1280-snap-gene-0.151, maker_Scaffold_1675-snap-gene-0.30, genemark_Scaffold_721-abinit-gene-0.5, maker_Scaffold_426-snap-gene-0.77, maker_Scaffold_1309-snap-gene-0.38, genemark_Scaffold_1792-abinit-gene-0.9, genemark_Scaffold_221-abinit-gene-0.28, genemark_Scaffold_635-abinit-gene-0.25, genemark_Scaffold_791-abinit-gene-0.27, maker_Scaffold_511-augustus-gene-0.55, maker_Scaffold_432-augustus-gene-0.14, maker_Scaffold_81-snap-gene-0.142, genemark_Scaffold_1781-abinit-gene-0.3, genemark_Scaffold_89-abinit-gene-1.66, maker_Scaffold_214-snap-gene-0.317, genemark_Scaffold_243-abinit-gene-0.39, maker_Scaffold_992-snap-gene-0.178, maker_Scaffold_2195-augustus-gene-0.25, maker_Scaffold_3024-augustus-gene-0.11, maker_Scaffold_1686-snap-gene-0.38